Ascorbate and aldarate metabolism in Streptococcus dysgalactiae subsp equisimilis GGS 124
Subsystem of AGORA2 Streptococcus dysgalactiae subsp equisimilis GGS 124, a genome-scale metabolic model of Streptococcus dysgalactiae subsp equisimilis GGS 124, version 2.01. It holds 3 reactions and 4 genes.

1. L-ascorbate 6-phosphate lactonase, EC 3.1.1.-
   L-ascorbate-6-phosphate + H2O => 3-keto-L-gulonate-6-phosphate + H+  (cytosol)
   Genes: SDEG_RS09765
   MetaNetX MNXR68413

2. galactarate dehydratase, EC 4.2.1.42
   D-Galactarate => 5-Dehydro-4-deoxy-D-glucarate + H2O  (cytosol)
   Genes: WP_041789035.1 or SDEG_RS06235
   MetaNetX MNXR2498

3. L-Gulono-1,4-lactone lactonohydrolase
   L-gulono-1,4-lactone + H2O <=> L-gulonate + H+  (cytosol)
   Genes: WP_003060650.1